One subsystem of SRR9219861.asm1 (Gibbons-Lab/2021_microbiome_course_data), a genome-scale metabolic model of an organism or community that the file does not name: 13 reactions and 17 genes.
The model file names no subsystems; reactions are grouped by the subsystem or pathway that their identifiers have in BiGG, VMH, KEGG or MetaCyc, so a group may be only a fragment of its pathway.

1. L-arginine transport via ABC system, EC 3.6.3.21
   L-Arginine [extracellular space] + ATP [cytosol] + H2O [cytosol] => ADP [cytosol] + L-Arginine [cytosol] + H+ [cytosol] + Phosphate [cytosol]
   Genes: k141_113_218 or k141_113_219 or k141_241_176 or k141_286_61 or (k141_286_61 and k141_286_62) or (k141_113_219 and k141_286_61 and k141_286_63)

2. L-asparagine transport via ABC system
   L-Asparagine [extracellular space] + ATP [cytosol] + H2O [cytosol] => ADP [cytosol] + L-Asparagine [cytosol] + H+ [cytosol] + Phosphate [cytosol]
   Genes: k141_113_218 or k141_113_219 or k141_241_176 or k141_286_61

3. Glycine transport via ABC system
   ATP [cytosol] + Glycine [extracellular space] + H2O [cytosol] => ADP [cytosol] + Glycine [cytosol] + H+ [cytosol] + Phosphate [cytosol]
   Genes: k141_113_218 or k141_113_219 or k141_241_176 or k141_286_61

4. L-lysine transport via ABC system, EC 3.6.3.21
   ATP [cytosol] + H2O [cytosol] + L-Lysine [extracellular space] => ADP [cytosol] + H+ [cytosol] + L-Lysine [cytosol] + Phosphate [cytosol]
   Genes: k141_113_218 or k141_113_219 or k141_241_176 or k141_286_61

5. NAabc
   ATP [cytosol] + H2O [cytosol] + Sodium [extracellular space] => ADP [cytosol] + H+ [cytosol] + Sodium [cytosol] + Phosphate [cytosol]
   Genes: k141_286_47

6. NO3abc
   ATP [cytosol] + H2O [cytosol] + Nitrate [extracellular space] => ADP [cytosol] + H+ [cytosol] + Nitrate [cytosol] + Phosphate [cytosol]
   Genes: k141_241_176 or k141_246_21

7. PHEabc
   ATP [cytosol] + H2O [cytosol] + L-Phenylalanine [extracellular space] => ADP [cytosol] + H+ [cytosol] + L-Phenylalanine [cytosol] + Phosphate [cytosol]
   Genes: k141_113_218 or k141_113_219 or k141_241_176 or k141_286_61

8. PPATabc
   ATP [cytosol] + H2O [cytosol] + Phosphonate [extracellular space] => ADP [cytosol] + H+ [cytosol] + Phosphate [cytosol] + Phosphonate [cytosol]
   Genes: k141_49_103 or k141_49_104

9. Raffinose transport via ABC system (import)
   ATP [cytosol] + H2O [cytosol] + Raffinose [extracellular space] => ADP [cytosol] + H+ [cytosol] + Phosphate [cytosol] + Raffinose [cytosol]
   Genes: k141_257_10 and k141_257_8 and k141_257_9

10. L-serine transport via ABC system
   ATP [cytosol] + H2O [cytosol] + L-Serine [extracellular space] => ADP [cytosol] + H+ [cytosol] + Phosphate [cytosol] + L-Serine [cytosol]
   Genes: k141_113_218 or k141_113_219 or k141_241_176 or k141_286_61

11. L-threonine transport via ABC system
   ATP [cytosol] + H2O [cytosol] + L-Threonine [extracellular space] => ADP [cytosol] + H+ [cytosol] + Phosphate [cytosol] + L-Threonine [cytosol]
   Genes: k141_113_218 or k141_113_219 or k141_241_176 or k141_286_61 or (k141_184_113 and k141_184_114 and k141_184_115 and k141_184_116)

12. TRPabc
   ATP [cytosol] + H2O [cytosol] + L-Tryptophan [extracellular space] => ADP [cytosol] + H+ [cytosol] + Phosphate [cytosol] + L-Tryptophan [cytosol]
   Genes: k141_113_218 or k141_113_219 or k141_241_176 or k141_286_61

13. TYRabc
   ATP [cytosol] + H2O [cytosol] + L-Tyrosine [extracellular space] => ADP [cytosol] + H+ [cytosol] + Phosphate [cytosol] + L-Tyrosine [cytosol]
   Genes: k141_113_218 or k141_113_219 or k141_241_176 or k141_286_61

Genes: k141_113_218, k141_113_219, k141_241_176, k141_286_61, k141_286_62, k141_286_63, k141_286_47, k141_246_21, k141_49_103, k141_49_104, k141_257_10, k141_257_8, k141_257_9, k141_184_113, k141_184_114, k141_184_115, k141_184_116

Subsystem: ATP-driven transport